One subsystem of 2702.495 (emmamglass/bacterialvaginosis_interactions), a genome-scale metabolic model of Gardnerella vaginalis: 8 reactions and 6 genes.
The model file names no subsystems; reactions are grouped by the subsystem or pathway that their identifiers have in BiGG, VMH, KEGG or MetaCyc, so a group may be only a fragment of its pathway.
Identifiers like gva:HMPREF0424_1158 are KEGG genes, often of other species, which seem to stand in for this genome's matching genes.

- 4-Methyl-5--2-hydroxyethyl-thiazole + ATP <-> 4-Methyl-5--2-phosphoethyl-thiazole + ADP + H+ in the cytosol. Hydroxyethylthiazole Kinase (EC 2.7.1.50), encoded by gva:HMPREF0424_1158.
- Toxopyrimidine + 4-Methyl-5--2-hydroxyethyl-thiazole -> H2O + Thiamin in the cytosol. Thiamin Hydrolase (EC 3.5.99.2), encoded by gvh:HMPREF9231_0569.
- Thiamin + ATP <-> TPP + AMP + H+ in the cytosol. Thiamine Pyrophosphokinase (EC 2.7.6.2), encoded by gva:HMPREF0424_0473.
- H2O + TPP <-> Phosphate + H+ + Thiamine phosphate in the cytosol. Thiamin Diphosphate Phosphohydrolase (EC 3.6.1.15), encoded by psuu:Psuf_007680.
- Thiamine phosphate + H2O -> Phosphate + H+ + Thiamin in the cytosol. Rxnqt-4191.D (EC 3.1.3.-, 3.1.3.100, 3.1.3.2), encoded by psuu:Psuf_007680.
- ATP + Toxopyrimidine <-> ADP + H+ + 4-Amino-5-phosphomethyl-2-methylpyrimidine in the cytosol. Hydroxymethylpyrimidine Kinase (Phosphorylating) (EC 2.7.1.49), encoded by gvg:HMPREF0421_20209.
- 4-Amino-5-phosphomethyl-2-methylpyrimidine + ATP <-> 4-Amino-2-methyl-5-diphosphomethylpyrimidine + ADP in the cytosol. Hydroxymethylpyrimidine Phosphokinase (EC 2.7.4.7), encoded by gvg:HMPREF0421_20209.
- Glycine -> Iminoglycine + 2 H+ in the cytosol. glycine oxidase (EC 1.4.3.19), encoded by gva:HMPREF0424_1286.

Genes: gva:HMPREF0424_0473, gva:HMPREF0424_1158, psuu:Psuf_007680, gvh:HMPREF9231_0569, gvg:HMPREF0421_20209, gva:HMPREF0424_1286

Subsystem: Thiamine metabolism